One subsystem of AGORA2 Enterococcus faecium E0680, a genome-scale metabolic model of Enterococcus faecium E0680, version 2.01: 10 reactions and 8 genes.

1. NAD Kinase, EC 2.7.1.23
   ATP + NAD+ -> ADP + H+ + NADP+  (cytosol)
   Genes: OGK_RS13825
   Rhea 18632; KEGG R00104; MetaNetX MNXR101882

2. NAD kinase (dTTP), EC 2.7.1.23
   dTTP + NAD+ -> dTDP + H+ + NADP+  (cytosol)
   Genes: OGK_RS13825
   MetaNetX MNXR94325

3. NADH peroxidase
   Hydrogen peroxide + H+ + NADH -> 2 H2O + NAD+  (cytosol)
   Genes: OGK_RS17370

4. Purine-Nucleoside Phosphorylase, EC 2.4.2.-, 2.4.2.1
   phosphate + N-Ribosylnicotinamide <-> H+ + Nicotinamide + alpha-D-Ribose 1-phosphate  (cytosol)
   Genes: OGK_RS12300 or OGK_RS12295
   KEGG R02294; MetaNetX MNXR103048

5. nicotinamidase, EC 3.5.1.19
   H2O + Nicotinamide -> Nicotinate + Ammonium  (cytosol)
   Genes: OGK_RS06425
   MetaNetX MNXR83458

6. NAPRTase, EC 2.4.2.11
   H+ + Nicotinate + 5-Phospho-alpha-D-ribose 1-diphosphate -> Nicotinate D-ribonucleotide + Diphosphate  (cytosol)
   Genes: OGK_RS14220
   MetaNetX MNXR101910

7. Nicotinate-Nucleotide Adenylyltransferase, EC 2.7.7.1, 2.7.7.18
   ATP + H+ + Nicotinate D-ribonucleotide -> Deamino-NAD+ + Diphosphate  (cytosol)
   Genes: 1138886.3.1792_4.peg
   Rhea 22863; KEGG R03005; MetaNetX MNXR101978

8. NAD synthase (nh3), EC 6.3.1.5, 6.3.5.1
   ATP + Deamino-NAD+ + Ammonium -> AMP + H+ + NAD+ + Diphosphate  (cytosol)
   Genes: 1138886.3.1612.peg
   Rhea 21191; KEGG R00189; MetaNetX MNXR101897

9. Nicotinate-nucleotide dimethylbenzimidazole phosphoribosyltransferase, EC 2.4.2.21
   5,6-Dimethylbenzimidazole + Nicotinate D-ribonucleotide -> N1-(5-Phospho-alpha-D-ribosyl)-5,6-dimethylbenzimidazole + H+ + Nicotinate  (cytosol)
   MetaNetX MNXR3837

10. nucleotide phosphatase, EC 2.4.2.1
   H+ + Nicotinate + alpha-D-Ribose 1-phosphate <-> Nicotinate D-ribonucleoside + phosphate  (cytosol)
   Genes: OGK_RS12295 or OGK_RS12300
   MetaNetX MNXR3856

Subsystem: NAD metabolism